# Phenylalanine, tyrosine and tryptophan biosynthesis - Shewanella sp. YLB-09
KEGG pathway shey00400
Organism: Shewanella sp. YLB-09 (Prokaryotes > Bacteria > other Gammaproteobacteria > Shewanella)
The steps and any description are KEGG's general ones. This genome's genes are matched to them by orthology.
Only part of this genome's gene assignments is listed here.
Class: Metabolism > Amino acid metabolism

## Tyrosine biosynthesis, chorismate => HPP => tyrosine (module M00025, partly present)
1. Chorismate <=> Prephenate (R01715, EC 5.4.99.5). Catalysed by chorismate mutase / prephenate dehydrogenase: tyrA (FS418_07585).
2. Prephenate <=> 3-(4-Hydroxyphenyl)pyruvate. Prephenate + NAD+ <=> 3-(4-Hydroxyphenyl)pyruvate + CO2 + NADH + H+ (R01728, EC 1.3.1.12). Catalysed by chorismate mutase / prephenate dehydrogenase: tyrA.
3. 3-(4-Hydroxyphenyl)pyruvate <=> L-Tyrosine. Reaction R00734.

## Further reactions
2-Dehydro-3-deoxy-D-arabino-heptonate 7-phosphate => 3-Dehydroquinate. 2-Dehydro-3-deoxy-D-arabino-heptonate 7-phosphate <=> 3-Dehydroquinate + Orthophosphate (R03083, EC 4.2.3.4). Catalysed by 3-dehydroquinate synthase: aroB (FS418_25005).
Shikimate => Shikimate 3-phosphate. ATP + Shikimate <=> ADP + Shikimate 3-phosphate (R02412, EC 2.7.1.71). Catalysed by shikimate kinase: aroK (FS418_25010).
Shikimate 3-phosphate <=> 5-O-(1-Carboxyvinyl)-3-phosphoshikimate. Phosphoenolpyruvate + Shikimate 3-phosphate <=> Orthophosphate + 5-O-(1-Carboxyvinyl)-3-phosphoshikimate (R03460, EC 2.5.1.19). Catalysed by 3-phosphoshikimate 1-carboxyvinyltransferase: aroA (FS418_14100).
